pyruvate fermentation to acetone in an organism or community that the file does not name
Subsystem of ER (cumbof/muODE), a genome-scale metabolic model of an organism or community that the file does not name. It holds 21 reactions and 1 gene.

reaction | equation | compartment | EC | gene rule | PMID
Succinyl-CoA:acetyl-CoA C-acyltransferase | CoA + 3-Oxoadipyl-CoA => Acetyl-CoA + Succinyl-CoA | cytosol | 2.3.1.16, 2.3.1.9 | CP001107_1_636 | -
Acetyl-CoA:acetyl-CoA C-acetyltransferase | 2 Acetyl-CoA <=> CoA + Acetoacetyl-CoA | cytosol | 2.3.1.16, 2.3.1.9 | CP001107_1_636 | -
acetyl-CoA:propanoyl-CoA 2-C-acetyltransferase | Acetyl-CoA + Propionyl-CoA <=> CoA + 2-Methylacetoacetyl-CoA | cytosol | 2.3.1.16, 2.3.1.9 | CP001107_1_636 | -
butanoyl-CoA:acetyl-CoA C-butanoyltransferase | Acetyl-CoA + Butyryl-CoA <=> CoA + 3-Oxohexanoyl-CoA | cytosol | 2.3.1.16, 2.3.1.9 | CP001107_1_636 | -
Octanoyl-CoA:acetyl-CoA C-acyltransferase | Acetyl-CoA + Octanoyl-CoA <=> CoA + 3-Oxodecanoyl-CoA | cytosol | 2.3.1.16, 2.3.1.9 | CP001107_1_636 | -
myristoyl-CoA:acetylCoA C-myristoyltransferase | Acetyl-CoA + Myristoyl-CoA <=> CoA + 3-Oxopalmitoyl-CoA | cytosol | 2.3.1.16, 2.3.1.9 | CP001107_1_636 | -
Decanoyl-CoA:acetyl-CoA C-acyltransferase | Acetyl-CoA + Decanoyl-CoA <=> CoA + 3-Oxododecanoyl-CoA | cytosol | 2.3.1.16, 2.3.1.9 | CP001107_1_636 | -
Hexanoyl-CoA:acetyl-CoA C-acyltransferase | Acetyl-CoA + Hexanoyl-CoA <=> CoA + 3-Oxooctanoyl-CoA | cytosol | 2.3.1.16, 2.3.1.9 | CP001107_1_636 | -
rxn03796 | CoA + Benzoyl acetyl-CoA <=> H+ + Acetyl-CoA + Benzoyl-CoA | cytosol | 2.3.1.16, 2.3.1.9 | CP001107_1_636 | -
Acyl-CoA:acetyl-CoA C-acyltransferase | Acetyl-CoA + Acyl-CoA <=> CoA + 3-Oxoacyl-CoA | cytosol | 2.3.1.16, 2.3.1.9 | CP001107_1_636 | -
pyruvate ferredoxin oxidoreductase | H+ + CO2 + Acetyl-CoA + 2 Reducedferredoxin <=> Pyruvate + CoA + 2 Oxidizedferredoxin | cytosol | 1.2.7.1 | - | -
Lauroyl-CoA:acetyl-CoA C-acyltransferase | Acetyl-CoA + Lauroyl-CoA <=> CoA + 3-Oxotetradecanoyl-CoA | cytosol | 2.3.1.16, 2.3.1.9 | CP001107_1_636 | -
rxn07681 | Acetyl-CoA + OPC6-CoA <=> CoA + 3-Oxo-OPC8-CoA | cytosol | 2.3.1.16, 2.3.1.9 | CP001107_1_636 | -
rxn07685 | Acetyl-CoA + OPC4-CoA <=> CoA + 3-Oxo-OPC6-CoA | cytosol | 2.3.1.16, 2.3.1.9 | CP001107_1_636 | -
rxn07689 | Acetyl-CoA + (+)-7-Isojasmonic acid CoA <=> CoA + 3-Oxo-OPC4-CoA | cytosol | 2.3.1.16, 2.3.1.9 | CP001107_1_636 | -
rxn07727 | Acetyl-CoA + (4Z,7Z,10Z,13Z,16Z,19Z)-Docosahexaenoyl-CoA <=> CoA + (6Z,9Z,12Z,15Z,18Z,21Z)-3-Oxotetracosahexa-6,9,12,15,18,21-enoyl-CoA | cytosol | 2.3.1.16, 2.3.1.9 | CP001107_1_636 | -
rxn07743 | Acetyl-CoA + (4Z,7Z,10Z,13Z,16Z)-Docosapentaenoyl-CoA <=> CoA + (6Z,9Z,12Z,15Z,18Z)-3-Oxotetracosapenta-6,9,12,15,18-enoyl-CoA | cytosol | 2.3.1.16, 2.3.1.9 | CP001107_1_636 | -
7-methyl-3-oxo-6-octenoyl-CoA:acetyl-CoA C-acyltransferase | CoA + 7-Methyl-3-oxo-6-octenoyl-CoA <=> Acetyl-CoA + 5-Methylhex-4-enoyl-CoA | cytosol | 2.3.1.16, 2.3.1.9 | CP001107_1_636 | -
3-methylcrotonyl-CoA:acetyl-CoA C-acyltransferase | CoA + 5-Methyl-3-oxo-4-hexenoyl-CoA <=> H+ + Acetyl-CoA + Dimethylacryloyl-CoA | cytosol | 2.3.1.16, 2.3.1.9 | CP001107_1_636 | -
acetyl-CoA C-acyltransferase, putative / 3-ketoacyl-CoA thiolase, putative | CoA + 3alpha,7alpha-Dihydroxy-5beta-24-oxocholestanoyl-CoA => Propionyl-CoA + Chenodeoxyglycocholoyl-CoA | cytosol | 2.3.1.16, 2.3.1.9 | CP001107_1_636 | -
3-ketoacyl-CoA thiolase | CoA + 3-Oxostearoyl-CoA => H+ + Acetyl-CoA + Palmitoyl-CoA | cytosol | 2.3.1.16, 2.3.1.9 | CP001107_1_636 | -